Alanine and Aspartate Metabolism in an organism or community that the file does not name
Subsystem of 12842 (SBRG/Pseudomonas_putida_GEMs), a genome-scale metabolic model of an organism or community that the file does not name. It holds 10 reactions and 12 genes.
The model file names no subsystems; reactions are grouped by the subsystem or pathway that their identifiers have in BiGG, VMH, KEGG or MetaCyc, so a group may be only a fragment of its pathway.

1. alanine racemase, EC 5.1.1.1
   L-Alanine ⇌ D-Alanine  (cytosol)
   Genes: 12633_05387

2. D Amino acid dehydrogenase, EC 1.4.99.1
   D-Alanine + FAD + H2O → FADH2 + Ammonium + Pyruvate  (cytosol)
   Genes: PP_5270

3. L alanine transaminase, EC 2.6.1.2
   2-Oxoglutarate + L-Alanine ⇌ L-Glutamate + Pyruvate  (cytosol)
   Genes: 12633_01431 or 12633_00874

4. aspartate transaminase, EC 2.6.1.1
   2-Oxoglutarate + L-Aspartate ⇌ L-Glutamate + Oxaloacetate  (cytosol)
   Genes: PP_3721 or PP_1972

5. L asparaginase, EC 3.5.1.1
   L-Asparagine + H2O → L-Aspartate + Ammonium  (compartment p)
   Genes: PP_2453

6. Aspartate racemase, EC 5.1.1.13
   D-Aspartate → L-Aspartate  (cytosol)
   Genes: CD630_22540
   Rhea 14975, 14976; KEGG R00491; MetaNetX MNXR96097

7. asparagine synthase glutamine hydrolysing, EC 6.3.5.4
   L-Aspartate + ATP + L-Glutamine + H2O → AMP + L-Asparagine + L-Glutamate + H+ + Diphosphate  (cytosol)
   Genes: PP_1750

8. L asparaginase, EC 3.5.1.1
   L-Asparagine + H2O → L-Aspartate + Ammonium  (cytosol)
   Genes: 12633_00539
   MetaNetX MNXR95680

9. L aspartate oxidase, EC 1.4.3.16
   L-Aspartate + H2O + O2 → Hydrogen peroxide + Ammonium + Oxaloacetate  (cytosol)
   Genes: PP_1426

10. L aspartase, EC 4.3.1.1
   L-Aspartate → Fumarate + Ammonium  (cytosol)
   Genes: PP_5338